Transport in Clostridium saccharoperbutylacetonicum N1 4 HMT
Subsystem of EMBL GEMs Clostridium saccharoperbutylacetonicum N1 4 HMT, a genome-scale metabolic model of Clostridium saccharoperbutylacetonicum N1 4 HMT. It holds 98 reactions and 156 genes.
The model file names no subsystems; reactions are grouped by the subsystem or pathway that their identifiers have in BiGG, VMH, KEGG or MetaCyc, so a group may be only a fragment of its pathway.

- H+ [extracellular space] + 2 Hydroxymethyl phenol [extracellular space] ⇌ H+ [cytosol] + 2 Hydroxymethyl phenol [cytosol]. 2  hydroxymethyl phenol transport inout via proton symport, no gene assigned.
- H+ [extracellular space] + 2-Phosphoglycolate [extracellular space] ⇌ 2-Phosphoglycolate [cytosol] + H+ [cytosol]. 2 Phosphoglycolate transport inout via proton symport, no gene assigned.
- 5-Methylthio-D-ribose [extracellular space] + H+ [extracellular space] ⇌ 5-Methylthio-D-ribose [cytosol] + H+ [cytosol]. 5 Methylthio D ribose transport inout via proton symport, no gene assigned.
- ATP [cytosol] + H2O [cytosol] + L-Alanine [extracellular space] → ADP [cytosol] + L-Alanine [cytosol] + H+ [cytosol] + Phosphate [cytosol]. L-alanine transport via ABC system, encoded by WP_015393618.1 and WP_015393619.1 and WP_015393620.1 and WP_015393622.1 and WP_085953972.1.
- ATP [cytosol] + H2O [cytosol] + L-Arabinose [extracellular space] → ADP [cytosol] + L-Arabinose [cytosol] + H+ [cytosol] + Phosphate [cytosol]. L-arabinose transport via ABC system (EC 3.6.3.17), encoded by WP_015394284.1 and WP_015394285.1 and WP_015394286.1.
- L-Arabinose [extracellular space] + H+ [extracellular space] ⇌ L-Arabinose [cytosol] + H+ [cytosol]. L-arabinose transport via proton symport, encoded by WP_015393300.1.
- Phosphoenolpyruvate [cytosol] + Arbutin [extracellular space] → Arbutin 6-phosphate [cytosol] + Pyruvate [cytosol]. Arbutin transport via PEPPyr PTS, encoded by WP_015390377.1 and WP_015391452.1 and WP_015393880.1.
- Beta-Alanine [extracellular space] + H+ [extracellular space] → Beta-Alanine [cytosol] + H+ [cytosol]. Beta Alanine transport in via proton symport, encoded by WP_015393955.1.
- ATP [cytosol] + Cadmium [cytosol] + H2O [cytosol] → ADP [cytosol] + H+ [cytosol] + Phosphate [cytosol] + Cadmium [extracellular space]. Cadmium transport out via ABC system (EC 3.6.3.46), encoded by WP_015392952.1 or WP_015395225.1.
- Phosphoenolpyruvate [cytosol] + Cellobiose [extracellular space] → Pyruvate [periplasm] + 6pgg c [cytosol]. Cellobiose transport via PEP:Pyr PTS, encoded by WP_015393344.1 or WP_015394767.1.
- ATP [cytosol] + H2O [cytosol] + Choline [extracellular space] → ADP [cytosol] + Choline [cytosol] + H+ [cytosol] + Phosphate [cytosol]. Choline transport via ABC system, encoded by WP_015391139.1 and WP_015394193.1.
- ATP [cytosol] + H2O [cytosol] + Choline sulfate [extracellular space] → ADP [cytosol] + H+ [cytosol] + Phosphate [cytosol] + Choline sulfate [cytosol]. Choline sulfate transport in via ABC system, no gene assigned.
- Acetate [cytosol] + Citrate [extracellular space] → Citrate [cytosol] + Acetate [extracellular space]. Citrate transport via acetate antiport, encoded by WP_015394490.1.
- H+ [extracellular space] + Chromate [cytosol] → H+ [cytosol] + Chromate [extracellular space]. Chromate transport out via proton antiport, no gene assigned.
- D-Alanine [extracellular space] + H+ [extracellular space] ⇌ D-Alanine [cytosol] + H+ [cytosol]. D-alanine transport via proton symport, encoded by WP_015394844.1.
- H+ [extracellular space] + Dextrin [extracellular space] → H+ [cytosol] + Dextrin [cytosol]. Dextrin transport in via proton symport, no gene assigned.
- ATP [cytosol] + H2O [cytosol] + Cys-Gly [extracellular space] → ADP [cytosol] + Cys-Gly [cytosol] + H+ [cytosol] + Phosphate [cytosol]. Dipeptide transport via ABC system  cgly, encoded by WP_015395646.1 and WP_015395648.1 and WP_015395649.1 and WP_015395650.1.
- H+ [extracellular space] + D-Serine [extracellular space] ⇌ H+ [cytosol] + D-Serine [cytosol]. D-serine transport via proton symport, encoded by WP_015394844.1.
- Ethanolamine [extracellular space] + H+ [extracellular space] → Ethanolamine [cytosol] + H+ [cytosol]. Ethanolamine transport inout via proton symport, encoded by WP_015390833.1.
- ATP [cytosol] + H2O [cytosol] + Fe2+ [extracellular space] → ADP [cytosol] + Fe2+ [cytosol] + H+ [cytosol] + Phosphate [cytosol]. Iron (II) transport via ABC system, encoded by WP_015391816.1 or WP_015393985.1 or WP_015395254.1 or (WP_015391034.1 and WP_015394328.1) or (WP_015391815.1 and WP_015391816.1).
- H+ [extracellular space] + Folate [extracellular space] ⇌ H+ [cytosol] + Folate [cytosol]. Folate transport via proton simport, no gene assigned.
- Formate [extracellular space] + H+ [extracellular space] → Formate [cytosol] + H+ [cytosol]. Formate transport in via proton symport, encoded by WP_015394857.1.
- Phosphoenolpyruvate [cytosol] + D-Fructose [extracellular space] → D-Fructose 1-phosphate [cytosol] + Pyruvate [cytosol]. D-fructose transport via PEP:Pyr PTS, encoded by WP_015393414.1 or WP_015394069.1 or (WP_015394067.1 and WP_015394068.1) or (WP_015390377.1 and WP_015391452.1 and WP_015393414.1).
- ATP [cytosol] + H2O [cytosol] + D-Galactose [extracellular space] → ADP [cytosol] + D-Galactose [cytosol] + H+ [cytosol] + Phosphate [cytosol]. D-galactose transport via ABC system (EC 3.6.3.17), encoded by WP_015394732.1 or (WP_015394730.1 and WP_015394731.1 and WP_015394732.1).
- D-Galactonate [extracellular space] + H+ [extracellular space] ⇌ D-Galactonate [cytosol] + H+ [cytosol]. D-galactonate transport via proton symport, reversible, encoded by WP_015395064.1 or WP_015395342.1.
- Phosphoenolpyruvate [cytosol] + D-Glucosamine [extracellular space] → D-Glucosamine 6-phosphate [cytosol] + Pyruvate [cytosol]. D-glucosamine transport via PEP:Pyr PTS, encoded by WP_015390377.1 and WP_015391452.1 and WP_015395684.1.
- D-Gluconate [extracellular space] + H+ [extracellular space] ⇌ D-Gluconate [cytosol] + H+ [cytosol]. D-gluconate transport via proton symport, reversible, encoded by WP_015390953.1.
- Phosphoenolpyruvate [cytosol] + D-Glucose [extracellular space] → D-Glucose 6-phosphate [cytosol] + Pyruvate [cytosol]. D-glucose transport via PEP:Pyr PTS, encoded by (WP_015391845.1 and WP_015394786.1) or (WP_015390377.1 and WP_015391452.1 and WP_015394786.1).
- ATP [cytosol] + H2O [cytosol] + L-Glutamine [extracellular space] → ADP [cytosol] + L-Glutamine [cytosol] + H+ [cytosol] + Phosphate [cytosol]. L-glutamine transport via ABC system (EC 3.6.3.21), encoded by (WP_015391242.1 and WP_015391495.1 and WP_015391503.1) or (WP_015391492.1 and WP_015394251.1 and WP_015394252.1) or (WP_015391711.1 and WP_015391712.1 and WP_015391713.1 and WP_015395508.1) or (WP_015393949.1 and WP_015393950.1 and WP_015393951.1 and WP_015393952.1).
- ATP [cytosol] + H2O [cytosol] + L-Glutamate [extracellular space] → ADP [cytosol] + L-Glutamate [cytosol] + H+ [cytosol] + Phosphate [cytosol]. L-glutamate transport via ABC system (EC 3.6.3.21), encoded by WP_015395508.1 and WP_015395509.1.
- L-Glutamate [extracellular space] + H+ [extracellular space] ⇌ L-Glutamate [cytosol] + H+ [cytosol]. L glutamate transport via proton symport  reversible, encoded by WP_015392429.1.
- ATP [cytosol] + H2O [cytosol] + Beta-1,3/1,4-glucan (Barley, n=6, Glc beta1->3,4 Glc) [extracellular space] → ADP [cytosol] + H+ [cytosol] + Phosphate [cytosol] + Beta-1,3/1,4-glucan (Barley, n=6, Glc beta1->3,4 Glc) [cytosol]. Glucan transport via ATP transporter, no gene assigned.
- ATP [cytosol] + H2O [cytosol] + Beta-1,3/1,4-glucan (Barley, n=4, Glc beta1->3,4 Glc) [extracellular space] → ADP [cytosol] + H+ [cytosol] + Phosphate [cytosol] + Beta-1,3/1,4-glucan (Barley, n=4, Glc beta1->3,4 Glc) [cytosol]. Glucan transport via ATP transporter, no gene assigned.
- L-Glutamate [extracellular space] + Sodium [extracellular space] → L-Glutamate [cytosol] + Sodium [cytosol]. Na+/glutamate symport, encoded by WP_015392429.1 or WP_015394691.1.
- ATP [cytosol] + H2O [cytosol] + Glycine betaine [extracellular space] → ADP [cytosol] + Glycine betaine [cytosol] + H+ [cytosol] + Phosphate [cytosol]. Glycine betaine transport via ABC system, encoded by WP_015391139.1 and WP_015394193.1.
- Glycine betaine [extracellular space] + H+ [extracellular space] ⇌ Glycine betaine [cytosol] + H+ [cytosol]. Glycine betaine transport via proton symport, reversible, no gene assigned.
- ATP [cytosol] + H2O [cytosol] + Glycerol 3-phosphate [extracellular space] → ADP [cytosol] + Glycerol 3-phosphate [cytosol] + H+ [cytosol] + Phosphate [cytosol]. Sn-Glycerol 3-phosphate transport via ABC system (EC 3.6.3.20), encoded by (WP_015394309.1 and WP_015394310.1 and WP_015394311.1) or (WP_015391079.1 and WP_015392310.1 and WP_015395229.1 and WP_015395230.1).
- Glycerol [extracellular space] → Glycerol [cytosol]. Glycerol transport via uniport (facilitated diffusion), encoded by WP_015390908.1.
- H+ [extracellular space] + L-Histidine [extracellular space] ⇌ H+ [cytosol] + L-Histidine [cytosol]. L histidine reversible transport via proton symport, encoded by WP_015393955.1.
- H+ [extracellular space] + Hydroquinone [extracellular space] ⇌ H+ [cytosol] + Hydroquinone [cytosol]. Hydroquinone transport inout via proton symport, no gene assigned.
- ATP [cytosol] + H2O [cytosol] + L-Isoleucine [extracellular space] → ADP [cytosol] + H+ [cytosol] + L-Isoleucine [cytosol] + Phosphate [cytosol]. L-isoleucine transport via ABC system, encoded by WP_015393618.1 and WP_015393619.1 and WP_015393620.1 and WP_015393622.1 and WP_085953972.1.
- H+ [extracellular space] + L-Isoleucine [extracellular space] ⇌ H+ [cytosol] + L-Isoleucine [cytosol]. L isoleucine reversible transport via proton symport, encoded by WP_015393905.1.
- ATP [cytosol] + H2O [cytosol] + Potassium [extracellular space] → ADP [cytosol] + H+ [cytosol] + Potassium [cytosol] + Phosphate [cytosol]. Potassium ABC transporter (EC 3.6.3.12), encoded by WP_015391009.1 and WP_015391010.1 and WP_015391011.1.
- Phosphoenolpyruvate [cytosol] + Lactose [extracellular space] → Pyruvate [cytosol] + Lactose-6-phosphate [cytosol]. Lactose transport via PEP:Pyr PTS, encoded by WP_015392991.1 and WP_015393072.1.
- ATP [cytosol] + H2O [cytosol] + Lactose [extracellular space] → ADP [cytosol] + H+ [cytosol] + Lactose [cytosol] + Phosphate [cytosol]. Lactose transport via ABC system (import), encoded by WP_015394900.1 and WP_015394901.1 and WP_015395631.1.
- ATP [cytosol] + H2O [cytosol] + L-Leucine [extracellular space] → ADP [cytosol] + H+ [cytosol] + L-Leucine [cytosol] + Phosphate [cytosol]. L-leucine transport via ABC system, encoded by WP_015393618.1 and WP_015393619.1 and WP_015393620.1 and WP_015393622.1 and WP_085953972.1.
- H+ [extracellular space] + L-Leucine [extracellular space] ⇌ H+ [cytosol] + L-Leucine [cytosol]. L leucine reversible transport via proton symport, encoded by WP_015393905.1.
- ATP [cytosol] + H2O [cytosol] + Laminaribiose [extracellular space] → ADP [cytosol] + H+ [cytosol] + Phosphate [cytosol] + Laminaribiose [cytosol]. Laminoribiose transport via ABC-transporter, no gene assigned.
- H+ [extracellular space] + L-Malate [extracellular space] ⇌ H+ [cytosol] + L-Malate [cytosol]. L malate reversible transport via proton symport, encoded by WP_015394490.1.
- H+ [periplasm] + L-Malate [periplasm] ⇌ H+ [cytosol] + L-Malate [cytosol]. Malate transport via diffusion (periplasm to cytosol), no gene assigned.
- L-Malate [extracellular space] + Sodium [extracellular space] → L-Malate [cytosol] + Sodium [cytosol]. Namalate symporter, encoded by WP_015394490.1.
- L-Malate [extracellular space] + Sodium [extracellular space] → L-Malate [periplasm] + Sodium [periplasm]. Na+/malate symporter, encoded by WP_015395061.1.
- ATP [cytosol] + H2O [cytosol] + Maltose [extracellular space] → ADP [cytosol] + H+ [cytosol] + Maltose [cytosol] + Phosphate [cytosol]. Maltose transport via ABC system (EC 3.6.3.19), encoded by (WP_015390429.1 and WP_015392390.1 and WP_015395048.1) or (WP_015391049.1 and WP_015395229.1 and WP_015395233.1) or (WP_015391079.1 and WP_015392310.1 and WP_015395229.1 and WP_015395230.1).
- Phosphoenolpyruvate [cytosol] + Maltose [extracellular space] → Maltose 6'-phosphate [cytosol] + Pyruvate [cytosol]. Maltose transport via PEP:Pyr PTS, encoded by WP_015390377.1 and WP_015391452.1 and WP_015395024.1.
- Phosphoenolpyruvate [cytosol] + D-Mannose [extracellular space] → D-Mannose 6-phosphate [cytosol] + Pyruvate [cytosol]. D-mannose transport via PEP:Pyr PTS, encoded by WP_015394067.1 or WP_015395193.1 or (WP_015390377.1 and WP_015391452.1 and WP_015394067.1).
- ATP [cytosol] + H2O [cytosol] + L-Methionine [extracellular space] → ADP [cytosol] + H+ [cytosol] + L-Methionine [cytosol] + Phosphate [cytosol]. L-methionine transport via ABC system, encoded by (WP_015391520.1 and WP_015392026.1 and WP_015395155.1) or (WP_015391499.1 and WP_015391500.1 and WP_015391501.1 and WP_015391503.1).
- ATP [cytosol] + H2O [cytosol] + L methionine R oxide [extracellular space] → ADP [cytosol] + H+ [cytosol] + Phosphate [cytosol] + L methionine R oxide [cytosol]. L methionine R oxide transport via ABC system, encoded by (WP_015391520.1 and WP_015392026.1 and WP_015395155.1) or (WP_015391499.1 and WP_015391500.1 and WP_015391501.1 and WP_015391503.1).
- Magnesium [extracellular space] → Magnesium [cytosol]. Magnesium transport in/out via permease (no H+), encoded by WP_015391807.1 or WP_015393399.1 or WP_015393626.1.
- Phosphoenolpyruvate [cytosol] + D-Mannitol [extracellular space] → D-Mannitol 1-phosphate [cytosol] + Pyruvate [cytosol]. Mannitol transport via PEP:Pyr PTS, encoded by WP_015390377.1 and WP_015391452.1 and WP_015392234.1.
- H+ [extracellular space] + Mn2+ [extracellular space] → H+ [cytosol] + Mn2+ [cytosol]. Manganese transport in via proton symport, encoded by WP_015391806.1 or WP_015394455.1.
- ATP [cytosol] + H2O [cytosol] + Molybdate [extracellular space] → ADP [cytosol] + H+ [cytosol] + Molybdate [cytosol] + Phosphate [cytosol]. Molybdate transport via ABC system (EC 3.6.3.29), encoded by (WP_015393146.1 and WP_015393147.1 and WP_015393148.1) or (WP_015393146.1 and WP_015393147.1 and WP_015393148.1 and WP_015393152.1).
- Sodium [cytosol] + 2 H+ [extracellular space] → 2 H+ [cytosol] + Sodium [extracellular space]. Sodium proton antiporter (H:NA is 2), encoded by WP_015392945.1.
- ATP [cytosol] + H2O [cytosol] + Nickel [extracellular space] → ADP [cytosol] + H+ [cytosol] + Nickel [cytosol] + Phosphate [cytosol]. Nickel transport via ABC system (EC 3.6.3.24), encoded by WP_015394131.1.
- H+ [extracellular space] + Nitrite [extracellular space] ⇌ H+ [cytosol] + Nitrite [cytosol]. Nitrite transport in via proton symport, reversible, encoded by WP_015393088.1.
- H+ [extracellular space] + Nitrate [extracellular space] → H+ [cytosol] + Nitrate [cytosol]. Nitrate transport in via proton symport, encoded by WP_015393088.1.
- H+ [periplasm] + Undecaprenyl diphosphate galactose-rhamnose-mannose-abequose-acetyl [cytosol] → H+ [cytosol] + Undecaprenyl diphosphate galactose-rhamnose-mannose-abequose-acetyl [periplasm]. O-antigen unit (O5) translocase, no gene assigned.
- Undecaprenyl diphosphate galactose-rhamnose-mannose-abequose-acetyl [periplasm] → Undecaprenyl diphosphate galactose-rhamnose-mannose-abequose-acetyl [extracellular space]. O-antigen unit (O5) translocase, no gene assigned.
- Phthiocerol dimycocerosate A (Mtb) [cytosol] → Phthiocerol dimycocerosate A (Mtb) [extracellular space]. Pdima translocase, no gene assigned.
- ATP [cytosol] + H2O [cytosol] + Phosphate [extracellular space] → ADP [cytosol] + H+ [cytosol] + 2 Phosphate [cytosol]. Phosphate transport via ABC system (EC 3.6.3.27), encoded by WP_015391366.1.
- ATP [cytosol] + H2O [cytosol] + L-Proline [extracellular space] → ADP [cytosol] + H+ [cytosol] + Phosphate [cytosol] + L-Proline [cytosol]. L-proline transport via ABC system, encoded by WP_015391139.1 and WP_015394193.1.
- ATP [cytosol] + H2O [cytosol] + Putrescine [extracellular space] → ADP [cytosol] + H+ [cytosol] + Phosphate [cytosol] + Putrescine [cytosol]. Putrescine transport via ABC system (EC 3.6.3.31), encoded by WP_015392975.1 and WP_015392976.1 and WP_015392977.1 and WP_015392978.1.
- ATP [cytosol] + H2O [cytosol] + D-Ribose [extracellular space] → ADP [cytosol] + H+ [cytosol] + Phosphate [cytosol] + D-Ribose [cytosol]. D-ribose transport via ABC system (EC 3.6.3.17), encoded by WP_015394758.1 and WP_015394759.1 and WP_015394760.1 and WP_015394761.1.
- H+ [extracellular space] + Riboflavin [extracellular space] → H+ [cytosol] + Riboflavin [cytosol]. Riboflavin transport in via proton symport, encoded by WP_015390826.1.
- 3 H+ [cytosol] + NAD+ [cytosol] + Ferredoxin (reduced form 4:2) [cytosol] → NADH [cytosol] + 2 H+ [extracellular space] + Ferredoxin (oxidized form 4:2) [cytosol]. Ferredoxin:NAD oxidoreductase ( 2 protons traslocation), encoded by WP_015390792.1 and WP_015390793.1 and WP_015390794.1 and WP_015390795.1 and WP_015390796.1 and WP_015390797.1.
- Phosphoenolpyruvate [cytosol] + Salicin [extracellular space] → Pyruvate [cytosol] + Salicin 6-phosphate [cytosol]. Salicin transport via PEP:Pyr PTS, encoded by WP_015390377.1 and WP_015391452.1 and WP_015393880.1.
- H+ [extracellular space] + L-Serine [extracellular space] ⇌ H+ [cytosol] + L-Serine [cytosol]. L serine reversible transport via proton symport, encoded by WP_015394844.1.
- H+ [extracellular space] + Sulfate [extracellular space] → H+ [cytosol] + Sulfate [cytosol]. Sulfate transport in via proton symport, encoded by WP_015395154.1 or WP_015395782.1.
- ATP [cytosol] + H2O [cytosol] + Spermidine [extracellular space] → ADP [cytosol] + H+ [cytosol] + Phosphate [cytosol] + Spermidine [cytosol]. Spermidine transport via ABC system (EC 3.6.3.31), encoded by WP_015392975.1 and WP_015392976.1 and WP_015392977.1 and WP_015392978.1.
- Sulfur [extracellular space] ⇌ Sulfur [cytosol]. Sulfur diffusion, spontaneous (no gene).
- Phosphoenolpyruvate [cytosol] + Sucrose [extracellular space] → Pyruvate [cytosol] + Sucrose 6-phosphate [cytosol]. Sucrose transport via PEP:Pyr PTS, encoded by WP_015390377.1 and WP_015391452.1 and WP_015395694.1.
- ATP [cytosol] + H2O [cytosol] + Taurine [extracellular space] → ADP [cytosol] + H+ [cytosol] + Phosphate [cytosol] + Taurine [cytosol]. Taurine transport via ABC system (EC 3.6.3.36), encoded by (WP_015391140.1 and WP_015392927.1 and WP_015394009.1) or (WP_015391225.1 and WP_015391226.1 and WP_015391227.1).
- H+ [extracellular space] + L-Tryptophan [extracellular space] ⇌ H+ [cytosol] + L-Tryptophan [cytosol]. L tryptophan reversible transport via proton symport, encoded by WP_015395137.1.
- H+ [extracellular space] + Uracil [extracellular space] → H+ [cytosol] + Uracil [cytosol]. Uracil transport in via proton symport, encoded by WP_015392857.1.
- ATP [cytosol] + H2O [cytosol] + L-Valine [extracellular space] → ADP [cytosol] + H+ [cytosol] + Phosphate [cytosol] + L-Valine [cytosol]. L-valine transport via ABC system, encoded by WP_015393618.1 and WP_015393619.1 and WP_015393620.1 and WP_015393622.1 and WP_085953972.1.
- H+ [extracellular space] + L-Valine [extracellular space] ⇌ H+ [cytosol] + L-Valine [cytosol]. L valine reversible transport via proton symport, encoded by WP_015393905.1.
- ATP [cytosol] + H2O [cytosol] + Xylotriose [extracellular space] → ADP [cytosol] + H+ [cytosol] + Phosphate [cytosol] + Xylotriose [cytosol]. Xylotriose ABC transport, no gene assigned.
- ATP [cytosol] + H2O [cytosol] + D-Xylose [extracellular space] → ADP [cytosol] + H+ [cytosol] + Phosphate [cytosol] + D-Xylose [cytosol]. D-xylose transport via ABC system, encoded by (WP_015391737.1 and WP_015391738.1 and WP_015392430.1) or (WP_015392434.1 and WP_015392435.1 and WP_015392436.1).
- ATP [cytosol] + H2O [cytosol] + Xylan (4 backbone units, 1 glcur side chain) [extracellular space] → ADP [cytosol] + H+ [cytosol] + Phosphate [cytosol] + Xylan (4 backbone units, 1 glcur side chain) [cytosol]. Oligo-xylan ABC transport, no gene assigned.
- ATP [cytosol] + H2O [cytosol] + Xylobiose [extracellular space] → ADP [cytosol] + H+ [cytosol] + Phosphate [cytosol] + Xylobiose [cytosol]. Xylobiose ABC transport, no gene assigned.
- H+ [extracellular space] + D-Xylose [extracellular space] → H+ [cytosol] + D-Xylose [cytosol]. D-xylose transport in via proton symport, encoded by WP_015395012.1.
- ATP [cytosol] + H2O [cytosol] + Zinc [extracellular space] → ADP [cytosol] + H+ [cytosol] + Phosphate [cytosol] + Zinc [cytosol]. Zinc transport via ABC system (EC 3.6.3.5), encoded by (WP_015390831.1 and WP_015394679.1 and WP_015394680.1) or (WP_015392412.1 and WP_015394679.1 and WP_015394680.1) or (WP_015394679.1 and WP_015394680.1 and WP_015395305.1).
- ATP [cytosol] + Calcium [cytosol] + H2O [cytosol] → ADP [cytosol] + H+ [cytosol] + Phosphate [cytosol] + Calcium [extracellular space]. Calcium efflux  via ABC system (EC 3.6.3, 3.6.3.8), encoded by WP_015394561.1.
- Calcium [cytosol] + H+ [extracellular space] ⇌ H+ [cytosol] + Calcium [extracellular space]. Calcium transport inout via proton antiporter, encoded by WP_015393398.1.
- Calcium [extracellular space] + Citrate [extracellular space] + H+ [extracellular space] → Calcium [cytosol] + Citrate [cytosol] + H+ [cytosol]. Citrate transport in via Ca complex, encoded by WP_015394479.1.
- ATP [cytosol] + H2O [cytosol] + Co2+ [extracellular space] → ADP [cytosol] + Co2+ [cytosol] + H+ [cytosol] + Phosphate [cytosol]. Cobalt transport via ABC system, encoded by (WP_015390363.1 and WP_015390364.1 and WP_015390365.1) or (WP_015394333.1 and WP_015394335.1 and WP_081603995.1).
- Co2+ [cytosol] ⇌ Co2+ [extracellular space]. Cobalt (Co+2) transport via diffusion (extracellular to cytoplasm), encoded by WP_015393399.1.
- ATP [cytosol] + H2O [cytosol] + Cu2+ [extracellular space] → ADP [cytosol] + Cu2+ [cytosol] + H+ [cytosol] + Phosphate [cytosol]. Copper transport via ABC system (EC 3.6.3.4), no gene assigned.
- ATP [cytosol] + Cu2+ [cytosol] + H2O [cytosol] → ADP [cytosol] + H+ [cytosol] + Phosphate [cytosol] + Cu2+ [extracellular space]. Copper export via ATPase (EC 3.6.3.4), encoded by WP_015395522.1.

Genes: WP_015393618.1, WP_015393619.1, WP_015393620.1, WP_015393622.1, WP_085953972.1, WP_015394284.1, WP_015394285.1, WP_015394286.1, WP_015393300.1, WP_015390377.1, WP_015391452.1, WP_015393880.1, WP_015393955.1, WP_015394561.1, WP_015393398.1, WP_015392952.1, WP_015395225.1, WP_015393344.1, WP_015394767.1, WP_015391139.1, WP_015394193.1, WP_015394490.1, WP_015394479.1, WP_015390363.1, WP_015390364.1, WP_015390365.1, WP_015394333.1, WP_015394335.1, WP_081603995.1, WP_015393399.1, WP_015395522.1, WP_015394844.1, WP_015395646.1, WP_015395648.1, WP_015395649.1, WP_015395650.1, WP_015390833.1, WP_015391816.1, WP_015393985.1, WP_015395254.1, WP_015391034.1, WP_015394328.1, WP_015391815.1, WP_015394857.1, WP_015393414.1, WP_015394069.1, WP_015394067.1, WP_015394068.1, WP_015394732.1, WP_015394730.1, WP_015394731.1, WP_015395064.1, WP_015395342.1, WP_015395684.1, WP_015390953.1, WP_015391845.1, WP_015394786.1, WP_015391242.1, WP_015391495.1, WP_015391503.1, WP_015391492.1, WP_015394251.1, WP_015394252.1, WP_015391711.1, WP_015391712.1, WP_015391713.1, WP_015395508.1, WP_015393949.1, WP_015393950.1, WP_015393951.1, WP_015393952.1, WP_015395509.1, WP_015392429.1, WP_015394691.1, WP_015394309.1, WP_015394310.1, WP_015394311.1, WP_015391079.1, WP_015392310.1, WP_015395229.1, WP_015395230.1, WP_015390908.1, WP_015393905.1, WP_015391009.1, WP_015391010.1, WP_015391011.1, WP_015392991.1, WP_015393072.1, WP_015394900.1, WP_015394901.1, WP_015395631.1, WP_015395061.1, WP_015390429.1, WP_015392390.1, WP_015395048.1, WP_015391049.1, WP_015395233.1, WP_015395024.1, WP_015395193.1, WP_015391520.1, WP_015392026.1, WP_015395155.1, WP_015391499.1, WP_015391500.1, WP_015391501.1, WP_015391807.1, WP_015393626.1, WP_015392234.1, WP_015391806.1, WP_015394455.1, WP_015393146.1, WP_015393147.1, WP_015393148.1, WP_015393152.1, WP_015392945.1, WP_015394131.1, WP_015393088.1, WP_015391366.1, WP_015392975.1, WP_015392976.1, WP_015392977.1, WP_015392978.1, WP_015394758.1, WP_015394759.1, WP_015394760.1, WP_015394761.1, WP_015390826.1, WP_015390792.1, WP_015390793.1, WP_015390794.1, WP_015390795.1, WP_015390796.1, WP_015390797.1, WP_015395154.1, WP_015395782.1, WP_015395694.1, WP_015391140.1, WP_015392927.1, WP_015394009.1, WP_015391225.1, WP_015391226.1, WP_015391227.1, WP_015395137.1, WP_015392857.1, WP_015391737.1, WP_015391738.1, WP_015392430.1, WP_015392434.1, WP_015392435.1, WP_015392436.1, WP_015395012.1, WP_015390831.1, WP_015394679.1, WP_015394680.1, WP_015392412.1, WP_015395305.1